glucose degradation (oxidative) in an organism or community that the file does not name
Subsystem of AOryzifermentans (Anna-cell/mimeco), a genome-scale metabolic model of an organism or community that the file does not name. It holds 9 reactions and 6 genes.

- H2O + L-Arabinono-1,5-lactone → H+ + L-Arabinonate in the cytosol. L-Arabinono-1,5-lactone lactonohydrolase (EC 3.1.1.17), no gene assigned.
- H2O + L-Gulonolactone ⇌ H+ + Gulonate in the cytosol. L-Gulono-1,4-lactone lactonohydrolase (EC 3.1.1.17), no gene assigned.
- H2O + 2-Oxepanone → H+ + 6-Hydroxyhexanoate in the cytosol. epsilon-Caprolactone lactonohydrolase (EC 3.1.1.17), no gene assigned.
- H2O + Dehydroascorbate → 2,3-Dioxo-L-gulonate in the cytosol. L-Dehydroascorbate lactonohydrolase (EC 3.1.1.17), no gene assigned.
- D-Glucose + Q → Gluconolactone + QH2 in the cytosol. D-glucose:ubiquinone oxidoreductase (EC 1.1.5.2), encoded by WP_006117177.1 or WP_089178694.1.
- H2O + Gluconolactone → H+ + GLCN in the cytosol. D-Glucono-1,5-lactone lactonohydrolase (EC 3.1.1.17), no gene assigned.
- H+ + FAD + GLCN → 2-Dehydro-D-gluconate + FADH2 in the cytosol. D-Gluconate:(acceptor) 2-oxidoreductase (EC 1.1.99.3), encoded by WP_035353914.1 or WP_063354580.1 or WP_089178601.1 or WP_089179667.1.
- beta-D-Glucose + Q → Gluconolactone + QH2 in the cytosol. D-glucose:ubiquinone oxidoreductase (EC 1.1.5.2), encoded by WP_006117177.1 or WP_089178694.1.
- Q + ALPHA-D-GLUCOSE → Gluconolactone + QH2 in the cytosol. D-glucose:ubiquinone oxidoreductase (EC 1.1.5.2), encoded by WP_006117177.1 or WP_089178694.1.

Genes: WP_035353914.1, WP_063354580.1, WP_089178601.1, WP_089179667.1, WP_006117177.1, WP_089178694.1